One subsystem of Clostridium_sp_M62 (aitorres2/Analysis-of-Metabolic-Interactions-in-a-Synthetic-Consortium-Including-Butyrogenic-Gut-Microbes), a genome-scale metabolic model of an organism or community that the file does not name: 39 reactions and 4 genes.

- UDP-N-acetylglucosamine <-> UDP-N-acetyl-D-galactosamine in the cytosol. UDP-N-acetyl-D-glucosamine 4-epimerase (EC 5.1.3.7), encoded by contig_7_1211_198.
- H2O + Galactosylglycerol -> Glycerol + Galactose in the cytosol. Galactosylglycerol galactohydrolase (EC 3.2.1.22), encoded by contig_9_113266_114618.
- ATP + Galactose -> H+ + ADP + D-Galactose 1-phosphate in the cytosol. ATP:D-galactose 1-phosphotransferase (EC 2.7.1.6), no gene assigned.
- UTP + D-Galactose 1-phosphate <-> PPi + UDP-galactose in the cytosol. UTP:alpha-D-galactose-1-phosphate uridylyltransferase (EC 2.7.7.64, 2.7.7.10), encoded by contig_11_75558_76319.
- UDP-glucose <-> UDP-galactose in the cytosol. UDPglucose 4-epimerase (EC 5.1.3.2), encoded by contig_7_1211_198.
- UDP-glucose + D-Galactose 1-phosphate <-> Glucose-1-phosphate + UDP-galactose in the cytosol. UDPglucose:alpha-D-galactose-1-phosphate uridylyltransferase (EC 2.7.7.12), encoded by contig_25_83459_82356.
- UTP + Glucose-1-phosphate <-> PPi + UDP-glucose in the cytosol. UTP:alpha-D-glucose-1-phosphate uridylyltransferase (EC 2.7.7.64, 2.7.7.9), encoded by contig_11_75558_76319.
- H2O + Galactinol -> Galactose + L-Inositol in the cytosol. 3-O-alpha-D-Galactosyl-1D-myo-inositol galactohydrolase (EC 3.2.1.22), encoded by contig_9_113266_114618.
- H2O + Epimelibiose -> Galactose + D-Mannose in the cytosol. Epimelibiose galactohydrolase (EC 3.2.1.22), encoded by contig_9_113266_114618.
- H2O + Melibiitol -> Galactose + Sorbitol in the cytosol. Melibiitol galactohydrolase (EC 3.2.1.22), encoded by contig_9_113266_114618.
- dTDPglucose <-> dTDP-galactose in the cytosol. dTDPglucose 4-epimerase (EC 5.1.3.2), encoded by contig_7_1211_198.
- H2O + Stachyose -> Melitose + Galactose in the cytosol. a-galactosidase (stachyose) (EC 3.2.1.22), encoded by contig_9_113266_114618.
- H2O + Melitose -> Sucrose + Galactose in the cytosol. Raffinose galactohydrolase (EC 3.2.1.22), encoded by contig_9_113266_114618.
- H2O + Melitose -> Sucrose + beta D-Galactose in the cytosol. Raffinose galactohydrolase (EC 3.2.1.22), encoded by contig_9_113266_114618.
- ATP + beta D-Galactose -> H+ + ADP + D-Galactose 1-phosphate in the cytosol. ATP:D-galactose 1-phosphotransferase (EC 2.7.1.6), no gene assigned.
- H2O + Melitose -> Sucrose + alpha-D-Galactose in the cytosol. Raffinose galactohydrolase (EC 3.2.1.22), encoded by contig_9_113266_114618.
- ATP + alpha-D-Galactose -> H+ + ADP + D-Galactose 1-phosphate in the cytosol. ATP:D-galactose 1-phosphotransferase (EC 2.7.1.6), no gene assigned.
- H2O + Digalactosylceramide <-> Galactose + Cerebroside in the cytosol. alpha-galactosidase, putative / melibiase, putative / alpha-D-galactoside galactohydrolase, putative (EC 3.2.1.22), encoded by contig_9_113266_114618.
- H2O + DGDG <-> Galactose + MGDG in the cytosol. alpha-galactosidase, putative / melibiase, putative / alpha-D-galactoside galactohydrolase, putative (EC 3.2.1.22), encoded by contig_9_113266_114618.
- H2O + Manninotriose -> Galactose + Melibiose in the cytosol. rxn03838 (EC 3.2.1.22), encoded by contig_9_113266_114618.
- H2O + Melibiose -> D-Glucose + Galactose in the cytosol. melibiose galactohydrolase (EC 3.2.1.22), encoded by contig_9_113266_114618.
- H2O + Melibiose -> beta-D-Glucose + alpha-D-Galactose in the cytosol. alpha-D-galactosidase (EC 3.2.1.22), encoded by contig_9_113266_114618.
- H2O + Melibiose -> ALPHA-D-GLUCOSE + alpha-D-Galactose in the cytosol. melibiose galactohydrolase (EC 3.2.1.22), encoded by contig_9_113266_114618.
- H2O + Digalactosylceramide -> Galactose + Cerebroside in the cytosol. Digalactosylceramide galactohydrolase (EC 3.2.1.22), encoded by contig_9_113266_114618.
- H2O + DGDG -> Galactose + MGDG in the cytosol. Digalactosyl-diacylglycerol galactohydrolase (EC 3.2.1.22), encoded by contig_9_113266_114618.
- H2O + Galactosylglycerol -> Glycerol + beta D-Galactose in the cytosol. Galactosylglycerol galactohydrolase (EC 3.2.1.22), encoded by contig_9_113266_114618.
- H2O + Galactosylglycerol -> Glycerol + alpha-D-Galactose in the cytosol. Galactosylglycerol galactohydrolase (EC 3.2.1.22), encoded by contig_9_113266_114618.
- H2O + Galactinol -> L-Inositol + beta D-Galactose in the cytosol. 1-alpha-D-Galactosyl-myo-inositol galactohydrolase (EC 3.2.1.22), encoded by contig_9_113266_114618.
- H2O + Galactinol -> L-Inositol + alpha-D-Galactose in the cytosol. 1-alpha-D-Galactosyl-myo-inositol galactohydrolase (EC 3.2.1.22), encoded by contig_9_113266_114618.
- H2O + Epimelibiose -> alpha-D-Galactose + ALPHA-D-MANNOSE in the cytosol. Epimelibiose galactohydrolase (EC 3.2.1.22), encoded by contig_9_113266_114618.
- H2O + Melibiitol -> Sorbitol + beta D-Galactose in the cytosol. Melibiitol galactohydrolase (EC 3.2.1.22), encoded by contig_9_113266_114618.
- H2O + Melibiitol -> Sorbitol + alpha-D-Galactose in the cytosol. Melibiitol galactohydrolase (EC 3.2.1.22), encoded by contig_9_113266_114618.
- H2O + Stachyose -> Melitose + beta D-Galactose in the cytosol. R03634 (EC 3.2.1.22), encoded by contig_9_113266_114618.
- H2O + Stachyose -> Melitose + alpha-D-Galactose in the cytosol. R03634 (EC 3.2.1.22), encoded by contig_9_113266_114618.
- H2O + Digalactosylceramide -> Cerebroside + beta D-Galactose in the cytosol. Digalactosylceramide galactohydrolase (EC 3.2.1.22), encoded by contig_9_113266_114618.
- H2O + Digalactosylceramide -> Cerebroside + alpha-D-Galactose in the cytosol. Digalactosylceramide galactohydrolase (EC 3.2.1.22), encoded by contig_9_113266_114618.
- H2O + 2,3-Di-O-acyl-1-O-(6-O-alpha-D-galactosyl-beta-D-galactosyl)-D- glycerol -> MGDG + beta D-Galactose in the cytosol. Digalactosyl-diacylglycerol galactohydrolase (EC 3.2.1.22), encoded by contig_9_113266_114618.
- H2O + 2,3-Di-O-acyl-1-O-(6-O-alpha-D-galactosyl-beta-D-galactosyl)-D- glycerol -> MGDG + alpha-D-Galactose in the cytosol. Digalactosyl-diacylglycerol galactohydrolase (EC 3.2.1.22), encoded by contig_9_113266_114618.
- H2O + Manninotriose -> Melibiose + alpha-D-Galactose in the cytosol. R05549 (EC 3.2.1.22), encoded by contig_9_113266_114618.

Subsystem: stachyose degradation